Biosynthesis of cofactors - Brucella pseudintermedia (part 1 of 2)
KEGG pathway bpsn01240
Organism: Brucella pseudintermedia (Prokaryotes > Bacteria > Alphaproteobacteria > Brucella)
Projected from a reference pathway through KEGG orthologs, so not all of it need apply to this organism.
Class: Pathway map

Pyrimidine ribonucleotide biosynthesis, UMP => UDP/UTP,CDP/CTP (module M00052, complete in this genome):
1) UMP <=> UDP. ATP + UMP <=> ADP + UDP (R00158, EC 2.7.4.22). Catalysed by uridylate kinase: pyrH (NIK97_03540).
2) UDP <=> UTP. ATP + UDP <=> ADP + UTP (R00156, EC 2.7.4.6). Catalysed by nucleoside-diphosphate kinase: ndk (NIK97_00970).
3) UTP => CTP. ATP + UTP + Ammonia <=> ADP + Orthophosphate + CTP (R00571, EC 6.3.4.2). Catalysed by CTP synthase: NIK97_03425. Alternatively: ATP + UTP + L-Glutamine + H2O <=> ADP + Orthophosphate + CTP + L-Glutamate (R00573, EC 6.3.4.2). Catalysed by CTP synthase: NIK97_03425.
4) CTP <=> CDP. ATP + CDP <=> ADP + CTP (R00570, EC 2.7.4.6). Catalysed by nucleoside-diphosphate kinase: ndk.

NAD biosynthesis, aspartate => quinolinate => NAD (module M00115, complete in this genome):
1) L-Aspartate => Iminoaspartate. L-Aspartate + Oxygen <=> Iminoaspartate + Hydrogen peroxide (R00481, EC 1.4.3.16). Catalysed by L-aspartate oxidase: NIK97_11085.
2) Iminoaspartate => Quinolinate. Quinolinate + 2 H2O + Orthophosphate <=> Iminoaspartate + Glycerone phosphate (R04292, EC 2.5.1.72). Catalysed by quinolinate synthase: nadA (NIK97_11080).
3) Quinolinate => Nicotinate D-ribonucleotide. Nicotinate D-ribonucleotide + Diphosphate + CO2 <=> Quinolinate + 5-Phospho-alpha-D-ribose 1-diphosphate (R03348, EC 2.4.2.19). Catalysed by nicotinate-nucleotide pyrophosphorylase (carboxylating): nadC (NIK97_11090).
4) Nicotinate D-ribonucleotide => Deamino-NAD+. ATP + Nicotinate D-ribonucleotide <=> Diphosphate + Deamino-NAD+ (R03005, EC 2.7.7.18). Catalysed by nicotinate-nucleotide adenylyltransferase: NIK97_07790.
5) Deamino-NAD+ => NAD+. ATP + Deamino-NAD+ + Ammonia <=> AMP + Diphosphate + NAD+ (R00189, EC 6.3.1.5). Catalysed by NAD+ synthase: NIK97_03200.

Coenzyme A biosynthesis, pantothenate => CoA (module M00120, complete in this genome):
1) Pantothenate => D-4'-Phosphopantothenate. ATP + Pantothenate <=> ADP + D-4'-Phosphopantothenate (R03018, EC 2.7.1.33). Catalysed by type I pantothenate kinase: coaA (NIK97_08800).
2) D-4'-Phosphopantothenate => (R)-4'-Phosphopantothenoyl-L-cysteine. CTP + D-4'-Phosphopantothenate + L-Cysteine <=> CMP + Diphosphate + (R)-4'-Phosphopantothenoyl-L-cysteine (R04231, EC 6.3.2.5). Catalysed by phosphopantothenoylcysteine decarboxylase / phosphopantothenate---cysteine ligase: coaBC (NIK97_06510).
3) (R)-4'-Phosphopantothenoyl-L-cysteine => Pantetheine 4'-phosphate. (R)-4'-Phosphopantothenoyl-L-cysteine <=> Pantetheine 4'-phosphate + CO2 (R03269, EC 4.1.1.36). Catalysed by phosphopantothenoylcysteine decarboxylase / phosphopantothenate---cysteine ligase: coaBC.
4) Pantetheine 4'-phosphate => Dephospho-CoA. ATP + Pantetheine 4'-phosphate <=> Diphosphate + Dephospho-CoA (R03035, EC 2.7.7.3). Catalysed by pantetheine-phosphate adenylyltransferase: coaD (NIK97_02790).
5) Dephospho-CoA => CoA. ATP + Dephospho-CoA <=> ADP + CoA (R00130, EC 2.7.1.24). Catalysed by dephospho-CoA kinase: coaE (NIK97_08710).

Molybdenum cofactor biosynthesis, GTP => molybdenum cofactor (module M00880, complete in this genome):
1) GTP => (8S)-3',8-Cyclo-7,8-dihydroguanosine 5'-triphosphate. GTP + S-Adenosyl-L-methionine + Reduced acceptor <=> (8S)-3',8-Cyclo-7,8-dihydroguanosine 5'-triphosphate + 5'-Deoxyadenosine + L-Methionine + Acceptor (R09394, EC 4.1.99.22). Catalysed by GTP 3',8-cyclase: moaA (NIK97_02470).
2) (8S)-3',8-Cyclo-7,8-dihydroguanosine 5'-triphosphate => Precursor Z. (8S)-3',8-Cyclo-7,8-dihydroguanosine 5'-triphosphate + H2O <=> Precursor Z + Diphosphate (R11372, EC 4.6.1.17). Catalysed by cyclic pyranopterin monophosphate synthase: moaC (NIK97_03460).
3) Precursor Z => Molybdopterin. Precursor Z + 2 Thiocarboxy-[sulfur-carrier protein] <=> Molybdopterin + 2 Sulfur-carrier protein (R09395, EC 2.8.1.12). Catalysed by molybdopterin synthase catalytic subunit: NIK97_00980.
4) Molybdopterin => Adenylated molybdopterin. ATP + Molybdopterin <=> Diphosphate + Adenylated molybdopterin (R09726, EC 2.7.7.75). Catalysed by molybdopterin adenylyltransferase: mog (NIK97_13360).
5) Adenylated molybdopterin => Molybdoenzyme molybdenum cofactor. Adenylated molybdopterin + Molybdate <=> Molybdoenzyme molybdenum cofactor + AMP + H2O (R09735, EC 2.10.1.1). Catalysed by molybdopterin molybdotransferase: NIK97_03465.

Adenine ribonucleotide biosynthesis, IMP => ADP,ATP (module M00049, complete in this genome):
1) IMP => N6-(1,2-Dicarboxyethyl)-AMP. GTP + IMP + L-Aspartate <=> GDP + Orthophosphate + N6-(1,2-Dicarboxyethyl)-AMP (R01135, EC 6.3.4.4). Catalysed by adenylosuccinate synthase: NIK97_07015.
2) N6-(1,2-Dicarboxyethyl)-AMP => AMP. N6-(1,2-Dicarboxyethyl)-AMP <=> Fumarate + AMP (R01083, EC 4.3.2.2). Catalysed by adenylosuccinate lyase: purB (NIK97_01970).
3) AMP => ADP. ATP + AMP <=> 2 ADP (R00127, EC 2.7.4.3). Catalysed by adenylate kinase: NIK97_03805.
4) ADP => ATP. ATP + NDP <=> ADP + Nucleoside triphosphate (R00331, EC 2.7.4.6). Catalysed by nucleoside-diphosphate kinase: ndk.

Lipoic acid biosynthesis, plants and bacteria, octanoyl-ACP => dihydrolipoyl-E2/H (module M00881, complete in this genome):
1) Octanoyl-[acp] => [Lipoyl-carrier protein E2]-N6-octanoyl-L-lysine. Octanoyl-[acp] + Lipoyl-carrier protein E2 <=> [Lipoyl-carrier protein E2]-N6-octanoyl-L-lysine + Acyl-carrier protein (R12427, EC 2.3.1.181). Catalysed by lipoyl(octanoyl) transferase: lipB (NIK97_12430).
2) [Lipoyl-carrier protein E2]-N6-octanoyl-L-lysine => Enzyme N6-(dihydrolipoyl)lysine. [Lipoyl-carrier protein E2]-N6-octanoyl-L-lysine + [Fe-S] cluster scaffold protein carrying a [4Fe-4S]2+ cluster + 2 S-Adenosyl-L-methionine + 2 Reduced [2Fe-2S] ferredoxin + 8 H+ <=> Enzyme N6-(dihydrolipoyl)lysine + [Fe-S] cluster scaffold protein + 2 Hydrogen sulfide + 4 Fe2+ + 2 L-Methionine + 2 5'-Deoxyadenosine + 2 Oxidized [2Fe-2S] ferredoxin (R12423, EC 2.8.1.8). Catalysed by lipoyl synthase: lipA (NIK97_03365).
3) From the substrate of step 1: Octanoyl-[acp] => [Glycine cleavage system H]-N6-octanoyl-L-lysine. Octanoyl-[acp] + Glycine cleavage system H <=> [Glycine cleavage system H]-N6-octanoyl-L-lysine + Acyl-carrier protein (R12428, EC 2.3.1.181). Catalysed by lipoyl(octanoyl) transferase: lipB.
4) [Glycine cleavage system H]-N6-octanoyl-L-lysine => Dihydrolipoylprotein. [Glycine cleavage system H]-N6-octanoyl-L-lysine + [Fe-S] cluster scaffold protein carrying a [4Fe-4S]2+ cluster + 2 S-Adenosyl-L-methionine + 2 Reduced [2Fe-2S] ferredoxin + 8 H+ <=> Dihydrolipoylprotein + [Fe-S] cluster scaffold protein + 2 Hydrogen sulfide + 4 Fe2+ + 2 L-Methionine + 2 5'-Deoxyadenosine + 2 Oxidized [2Fe-2S] ferredoxin (R12424, EC 2.8.1.8). Catalysed by lipoyl synthase: lipA.

Glutathione biosynthesis, glutamate => glutathione (module M00118, complete in this genome):
1) L-Glutamate => gamma-L-Glutamyl-L-cysteine. ATP + L-Glutamate + L-Cysteine <=> ADP + Orthophosphate + gamma-L-Glutamyl-L-cysteine (R00894, EC 6.3.2.2). Catalysed by glutamate---cysteine ligase: NIK97_15000.
2) gamma-L-Glutamyl-L-cysteine => Glutathione. ATP + gamma-L-Glutamyl-L-cysteine + Glycine <=> ADP + Orthophosphate + Glutathione (R00497, EC 6.3.2.3). Catalysed by glutathione synthase: gshB (NIK97_09045).

Cobalamin biosynthesis, anaerobic, uroporphyrinogen III => sirohydrochlorin => cobyrinate a,c-diamide (module M00924, partly present):
1) Uroporphyrinogen III => Precorrin 2. 2 S-Adenosyl-L-methionine + Uroporphyrinogen III <=> 2 S-Adenosyl-L-homocysteine + Precorrin 2 (R03194, EC 2.1.1.107). Catalysed by uroporphyrin-III C-methyltransferase / precorrin-2 dehydrogenase / sirohydrochlorin ferrochelatase: cysG (NIK97_10275); uroporphyrin-III C-methyltransferase: cobA (NIK97_04270).
2) Precorrin 2 => Sirohydrochlorin. Precorrin 2 + NAD+ <=> Sirohydrochlorin + NADH + H+ (R03947, EC 1.3.1.76). Catalysed by uroporphyrin-III C-methyltransferase / precorrin-2 dehydrogenase / sirohydrochlorin ferrochelatase: cysG.
3) Sirohydrochlorin => Cobalt-sirohydrochlorin. Reaction R05807. No gene is listed for this step.
4) Cobalt-sirohydrochlorin => Cobalt-factor III. Cobalt-sirohydrochlorin + S-Adenosyl-L-methionine <=> Cobalt-factor III + S-Adenosyl-L-homocysteine (R05808, EC 2.1.1.151). Catalysed by precorrin-2/cobalt-factor-2 C20-methyltransferase: NIK97_04225.
5) Cobalt-factor III => Cobalt-precorrin 4. S-Adenosyl-L-methionine + Cobalt-factor III + Reduced acceptor <=> S-Adenosyl-L-homocysteine + Cobalt-precorrin 4 + Acceptor (R11580, EC 2.1.1.272). Catalysed by precorrin-3B C17-methyltransferase / cobalt-factor III methyltransferase: NIK97_04290; cobalt-precorrin 5A hydrolase / cobalt-factor III methyltransferase / precorrin-3B C17-methyltransferase: cobJ (NIK97_04230).
6) Cobalt-precorrin 4 => Cobalt-precorrin 5A. Cobalt-precorrin 4 + S-Adenosyl-L-methionine <=> Cobalt-precorrin 5A + S-Adenosyl-L-homocysteine (R05810, EC 2.1.1.271). Catalysed by precorrin-4/cobalt-precorrin-4 C11-methyltransferase: cobM (NIK97_04285).
7) Cobalt-precorrin 5A => Cobalt-precorrin 5B. Cobalt-precorrin 5A + H2O <=> Cobalt-precorrin 5B + Acetaldehyde (R07772, EC 3.7.1.12). Catalysed by cobalt-precorrin 5A hydrolase / cobalt-factor III methyltransferase / precorrin-3B C17-methyltransferase: cobJ.
8) Cobalt-precorrin 5B => Cobalt-precorrin 6. Cobalt-precorrin 5B + S-Adenosyl-L-methionine <=> Cobalt-precorrin 6 + S-Adenosyl-L-homocysteine (R07773, EC 2.1.1.195). Catalysed by cobalt-precorrin-5B (C1)-methyltransferase: NIK97_04275.
9) Cobalt-precorrin 6 => Cobalt-dihydro-precorrin 6. Cobalt-precorrin 6 + NADH + H+ <=> Cobalt-dihydro-precorrin 6 + NAD+ (R05812, EC 1.3.1.106). Catalysed by precorrin-6A/cobalt-precorrin-6A reductase: NIK97_04280.
10) Cobalt-dihydro-precorrin 6 => Cobalt-precorrin 7. Cobalt-dihydro-precorrin 6 + S-Adenosyl-L-methionine <=> Cobalt-precorrin 7 + S-Adenosyl-L-homocysteine + CO2 (R07774, EC 2.1.1.196). Catalysed by precorrin-6B C5,15-methyltransferase / cobalt-precorrin-6B C5,C15-methyltransferase: cbiE (NIK97_04210).
11) Cobalt-precorrin 7 => Cobalt-precorrin 8. Cobalt-precorrin 7 + S-Adenosyl-L-methionine <=> Cobalt-precorrin 8 + S-Adenosyl-L-homocysteine (R07775, EC 2.1.1.289). Catalysed by precorrin-6B C5,15-methyltransferase / cobalt-precorrin-6B C5,C15-methyltransferase: cbiE.
12) Cobalt-precorrin 8 <=> Cobyrinate (R05814, EC 5.4.99.60). Catalysed by precorrin-8X/cobalt-precorrin-8 methylmutase: NIK97_04220.
13) Cobyrinate => Cob(II)yrinate a,c diamide. Cobyrinate + 2 L-Glutamine + 2 ATP + 2 H2O <=> Cob(II)yrinate a,c diamide + 2 L-Glutamate + 2 ADP + 2 Orthophosphate (R05815, EC 6.3.5.11). Catalysed by cobyrinic acid a,c-diamide synthase: NIK97_04265.

Heme biosynthesis, plants and bacteria, glutamate => heme (module M00121, partly present):
1) L-Glutamate => L-Glutamyl-tRNA(Glu). tRNA(Glu) + L-Glutamate + ATP <=> L-Glutamyl-tRNA(Glu) + Diphosphate + AMP (R05578, EC 6.1.1.17). Catalysed by glutamyl-tRNA synthetase: gltX (NIK97_03195), gltX (NIK97_03480).
2) L-Glutamyl-tRNA(Glu) => (S)-4-Amino-5-oxopentanoate. Reaction R04109. No gene is listed for this step.
3) (S)-4-Amino-5-oxopentanoate => 5-Aminolevulinate. 5-Aminolevulinate <=> (S)-4-Amino-5-oxopentanoate (R02272, EC 5.4.3.8). Catalysed by glutamate-1-semialdehyde 2,1-aminomutase: NIK97_13945.
4) 5-Aminolevulinate => Porphobilinogen. 2 5-Aminolevulinate <=> Porphobilinogen + 2 H2O (R00036, EC 4.2.1.24). Catalysed by porphobilinogen synthase: hemB (NIK97_01255).
5) Porphobilinogen => Hydroxymethylbilane. 4 Porphobilinogen + H2O <=> Hydroxymethylbilane + 4 Ammonia (R00084, EC 2.5.1.61). Catalysed by hydroxymethylbilane synthase: hemC (NIK97_08220).
6) Hydroxymethylbilane => Uroporphyrinogen III. Hydroxymethylbilane <=> Uroporphyrinogen III + H2O (R03165, EC 4.2.1.75). Catalysed by uroporphyrinogen-III synthase: NIK97_08215.
7) Uroporphyrinogen III => Coproporphyrinogen III. Uroporphyrinogen III <=> Coproporphyrinogen III + 4 CO2 (R03197, EC 4.1.1.37). Catalysed by uroporphyrinogen decarboxylase: hemE (NIK97_08690).
8) Coproporphyrinogen III => Protoporphyrinogen IX. Coproporphyrinogen III + Oxygen <=> Protoporphyrinogen IX + 2 CO2 + 2 H2O (R03220, EC 1.3.3.3). Catalysed by coproporphyrinogen III oxidase: hemF (NIK97_05480). Alternatively: Coproporphyrinogen III + 2 S-Adenosyl-L-methionine <=> Protoporphyrinogen IX + 2 CO2 + 2 L-Methionine + 2 5'-Deoxyadenosine (R06895, EC 1.3.98.3). Catalysed by oxygen-independent coproporphyrinogen III oxidase: hemN (NIK97_00775).
9) Protoporphyrinogen IX => Protoporphyrin. Protoporphyrinogen IX + 3 Acceptor <=> Protoporphyrin + 3 Reduced acceptor (R12605, EC 1.3.99.-). Catalysed by protoporphyrinogen IX oxidase: hemJ (NIK97_08685), NIK97_17435.
10) Protoporphyrin => Heme. Protoporphyrin + Fe2+ <=> Heme + 2 H+ (R00310, EC 4.98.1.1). Catalysed by protoporphyrin/coproporphyrin ferrochelatase: hemH (NIK97_16605).

Cobalamin biosynthesis, aerobic, uroporphyrinogen III => precorrin 2 => cobyrinate a,c-diamide (module M00925, partly present):
1) Uroporphyrinogen III => Precorrin 2. Reaction R03194 (cysG, cobA), as in step 1 of module M00924.
2) Precorrin 2 => Precorrin 3A. S-Adenosyl-L-methionine + Precorrin 2 <=> S-Adenosyl-L-homocysteine + Precorrin 3A + H+ (R03948, EC 2.1.1.130). Catalysed by precorrin-2/cobalt-factor-2 C20-methyltransferase: NIK97_04225.
3) Precorrin 3A => Precorrin 3B. Precorrin 3A + Oxygen + NADH + H+ <=> Precorrin 3B + NAD+ + H2O (R05217, EC 1.14.13.83). Catalysed by precorrin-3B synthase: cobG (NIK97_04215).
4) Precorrin 3B => Precorrin 4. S-Adenosyl-L-methionine + Precorrin 3B <=> S-Adenosyl-L-homocysteine + Precorrin 4 (R05180, EC 2.1.1.131). Catalysed by precorrin-3B C17-methyltransferase / cobalt-factor III methyltransferase: NIK97_04290; cobalt-precorrin 5A hydrolase / cobalt-factor III methyltransferase / precorrin-3B C17-methyltransferase: cobJ.
5) Precorrin 4 => Precorrin 5. S-Adenosyl-L-methionine + Precorrin 4 <=> S-Adenosyl-L-homocysteine + Precorrin 5 (R05181, EC 2.1.1.133). Catalysed by precorrin-4/cobalt-precorrin-4 C11-methyltransferase: cobM.
6) Precorrin 5 => Precorrin 6X. Reaction R05219. No gene is listed for this step.
7) Precorrin 6X => Precorrin 6Y. Precorrin 6Y + NADP+ <=> Precorrin 6X + NADPH + H+ (R05150, EC 1.3.1.54). Catalysed by precorrin-6A/cobalt-precorrin-6A reductase: NIK97_04280.
8) Precorrin 6Y => Precorrin 8X. 2 S-Adenosyl-L-methionine + Precorrin 6Y <=> 2 S-Adenosyl-L-homocysteine + Precorrin 8X + CO2 (R05149, EC 2.1.1.132). Catalysed by precorrin-6B C5,15-methyltransferase / cobalt-precorrin-6B C5,C15-methyltransferase: cbiE.
9) Precorrin 8X <=> Hydrogenobyrinate (R05177, EC 5.4.99.61). Catalysed by precorrin-8X/cobalt-precorrin-8 methylmutase: NIK97_04220.
10) Hydrogenobyrinate => Hydrogenobyrinate a,c diamide. Hydrogenobyrinate + 2 L-Glutamine + 2 ATP + 2 H2O <=> Hydrogenobyrinate a,c diamide + 2 Orthophosphate + 2 L-Glutamate + 2 ADP (R05224, EC 6.3.5.9). Catalysed by cobyrinic acid a,c-diamide synthase: NIK97_04265.
11) Hydrogenobyrinate a,c diamide => Cob(II)yrinate a,c diamide. Hydrogenobyrinate a,c diamide + Cobalt ion + ATP + H2O <=> Cob(II)yrinate a,c diamide + Orthophosphate + ADP + H+ (R05227, EC 6.6.1.2). Catalysed by cobaltochelatase CobN: cobN (NIK97_04315); cobaltochelatase CobS: cobS (NIK97_08530); cobaltochelatase CobT: cobT (NIK97_08525).

Cobalamin biosynthesis, cobyrinate a,c-diamide => cobalamin (module M00122, partly present):
1) Cob(II)yrinate a,c diamide => Adenosyl cobyrinate a,c diamide. 2 ATP + 2 Cob(II)yrinate a,c diamide + [Reduced NADPH---hemoprotein reductase] <=> 2 Triphosphate + 2 Adenosyl cobyrinate a,c diamide + [Oxidized NADPH---hemoprotein reductase] (R12184, EC 2.5.1.17). Catalysed by cob(I)alamin adenosyltransferase: NIK97_08060; cob(I)alamin adenosyltransferase: cobO (NIK97_04310).
2) Adenosyl cobyrinate a,c diamide => Adenosyl cobyrinate hexaamide. Adenosyl cobyrinate a,c diamide + 4 L-Glutamine + 4 ATP + 4 H2O <=> Adenosyl cobyrinate hexaamide + 4 L-Glutamate + 4 Orthophosphate + 4 ADP (R05225, EC 6.3.5.10). Catalysed by adenosylcobyric acid synthase: NIK97_04345.
3) Adenosyl cobyrinate hexaamide => Adenosyl cobinamide. ATP + Adenosyl cobyrinate hexaamide + (R)-1-Aminopropan-2-ol <=> ADP + Orthophosphate + Adenosyl cobinamide (R07302, EC 6.3.1.10). Catalysed by cobalamin biosynthesis protein CobC: cobD (NIK97_04260); adenosylcobinamide-phosphate synthase: cbiB (NIK97_04255).
4) Adenosyl cobinamide => Adenosyl cobinamide phosphate. Adenosyl cobinamide + ATP <=> Adenosyl cobinamide phosphate + ADP (R05221, EC 2.7.1.156). Catalysed by adenosylcobinamide kinase / adenosylcobinamide-phosphate guanylyltransferase: cobU (NIK97_04325). Alternatively: Adenosyl cobinamide + GTP <=> Adenosyl cobinamide phosphate + GDP (R06558, EC 2.7.1.156). Catalysed by adenosylcobinamide kinase / adenosylcobinamide-phosphate guanylyltransferase: cobU.
* Alternative to steps 3-4: Adenosyl cobyrinate hexaamide => Adenosyl cobinamide phosphate. Adenosyl cobyrinate hexaamide + D-1-Aminopropan-2-ol O-phosphate + ATP <=> Adenosyl cobinamide phosphate + ADP + Orthophosphate (R06529, EC 6.3.1.10). Catalysed by cobalamin biosynthesis protein CobC: cobD; adenosylcobinamide-phosphate synthase: cbiB.
5) Adenosyl cobinamide phosphate => Adenosine-GDP-cobinamide. Adenosyl cobinamide phosphate + GTP <=> Adenosine-GDP-cobinamide + Diphosphate (R05222, EC 2.7.7.62). Catalysed by adenosylcobinamide kinase / adenosylcobinamide-phosphate guanylyltransferase: cobU.
6) New starting compound: Dimethylbenzimidazole => N1-(5-Phospho-alpha-D-ribosyl)-5,6-dimethylbenzimidazole. Nicotinate D-ribonucleotide + Dimethylbenzimidazole <=> Nicotinate + N1-(5-Phospho-alpha-D-ribosyl)-5,6-dimethylbenzimidazole + H+ (R04148, EC 2.4.2.21). Catalysed by nicotinate-nucleotide--dimethylbenzimidazole phosphoribosyltransferase: cobT (NIK97_02055).
7) N1-(5-Phospho-alpha-D-ribosyl)-5,6-dimethylbenzimidazole => alpha-Ribazole. Reaction R04594. No gene is listed for this step.
8) Adenosine-GDP-cobinamide + alpha-Ribazole => Cobamide coenzyme. Cobamide coenzyme + GMP <=> Adenosine-GDP-cobinamide + alpha-Ribazole (R05223, EC 2.7.8.26). Catalysed by adenosylcobinamide-GDP ribazoletransferase: NIK97_02050.

Riboflavin biosynthesis, plants and bacteria, GTP => riboflavin/FMN/FAD (module M00125, partly present):
1) GTP => 2,5-Diamino-6-(5-phospho-D-ribosylamino)pyrimidin-4(3H)-one. GTP + 4 H2O <=> Formate + 2,5-Diamino-6-(5-phospho-D-ribosylamino)pyrimidin-4(3H)-one + 2 Orthophosphate (R00425, EC 3.5.4.25). Catalysed by 3,4-dihydroxy 2-butanone 4-phosphate synthase / GTP cyclohydrolase II: ribB (NIK97_11630).
2) 2,5-Diamino-6-(5-phospho-D-ribosylamino)pyrimidin-4(3H)-one => 5-Amino-6-(5'-phosphoribosylamino)uracil. 2,5-Diamino-6-(5-phospho-D-ribosylamino)pyrimidin-4(3H)-one + H2O <=> 5-Amino-6-(5'-phosphoribosylamino)uracil + Ammonia (R03459, EC 3.5.4.26). Catalysed by diaminohydroxyphosphoribosylaminopyrimidine deaminase / 5-amino-6-(5-phosphoribosylamino)uracil reductase: ribD (NIK97_01295).
3) 5-Amino-6-(5'-phosphoribosylamino)uracil => 5-Amino-6-(5'-phospho-D-ribitylamino)uracil. 5-Amino-6-(5'-phospho-D-ribitylamino)uracil + NADP+ <=> 5-Amino-6-(5'-phosphoribosylamino)uracil + NADPH + H+ (R03458, EC 1.1.1.193). Catalysed by diaminohydroxyphosphoribosylaminopyrimidine deaminase / 5-amino-6-(5-phosphoribosylamino)uracil reductase: ribD.
4) 5-Amino-6-(5'-phospho-D-ribitylamino)uracil => 5-Amino-6-(1-D-ribitylamino)uracil. Reaction R07280. No gene is listed for this step.
5) New starting compound: D-Ribulose 5-phosphate => L-3,4-Dihydroxybutan-2-one 4-phosphate. D-Ribulose 5-phosphate <=> L-3,4-Dihydroxybutan-2-one 4-phosphate + Formate (R07281, EC 4.1.99.12). Catalysed by 3,4-dihydroxy 2-butanone 4-phosphate synthase / GTP cyclohydrolase II: ribB.
6) 5-Amino-6-(1-D-ribitylamino)uracil + L-3,4-Dihydroxybutan-2-one 4-phosphate => 6,7-Dimethyl-8-(D-ribityl)lumazine. 5-Amino-6-(1-D-ribitylamino)uracil + L-3,4-Dihydroxybutan-2-one 4-phosphate <=> 6,7-Dimethyl-8-(D-ribityl)lumazine + 2 H2O + Orthophosphate (R04457, EC 2.5.1.78). Catalysed by 6,7-dimethyl-8-ribityllumazine synthase: NIK97_01305, NIK97_19935.
7) 6,7-Dimethyl-8-(D-ribityl)lumazine => Riboflavin. 2 6,7-Dimethyl-8-(D-ribityl)lumazine <=> Riboflavin + 5-Amino-6-(1-D-ribitylamino)uracil (R00066, EC 2.5.1.9). Catalysed by riboflavin synthase: NIK97_01300.
8) Riboflavin => FMN. ATP + Riboflavin <=> ADP + FMN (R00549, EC 2.7.1.26). Catalysed by riboflavin kinase / FMN adenylyltransferase: NIK97_14845.
9) FMN => FAD. ATP + FMN <=> Diphosphate + FAD (R00161, EC 2.7.7.2). Catalysed by riboflavin kinase / FMN adenylyltransferase: NIK97_14845.

Pimeloyl-ACP biosynthesis, BioC-BioH pathway, malonyl-ACP => pimeloyl-ACP (module M00572, partly present):
1) Malonyl-[acyl-carrier protein] => Malonyl-[acp] methyl ester. Reaction R09543. No gene is listed for this step.
2) Malonyl-[acp] methyl ester => 3-Ketoglutaryl-[acp] methyl ester. Malonyl-[acp] methyl ester + Malonyl-[acyl-carrier protein] <=> 3-Ketoglutaryl-[acp] methyl ester + CO2 + Acyl-carrier protein (R10115, EC 2.3.1.179, 2.3.1.41). Catalysed by 3-oxoacyl-[acyl-carrier-protein] synthase I: fabB (NIK97_09250); 3-oxoacyl-[acyl-carrier-protein] synthase II: NIK97_01990, NIK97_01995, fabF (NIK97_11785).
3) 3-Ketoglutaryl-[acp] methyl ester => 3-Hydroxyglutaryl-[acp] methyl ester. 3-Ketoglutaryl-[acp] methyl ester + NADPH + H+ <=> 3-Hydroxyglutaryl-[acp] methyl ester + NADP+ (R10116, EC 1.1.1.100). Catalysed by 3-oxoacyl-[acyl-carrier protein] reductase: NIK97_02495, NIK97_03180, NIK97_06620, NIK97_08605, fabG (NIK97_11775), NIK97_19310.
4) 3-Hydroxyglutaryl-[acp] methyl ester => Enoylglutaryl-[acp] methyl ester. 3-Hydroxyglutaryl-[acp] methyl ester <=> Enoylglutaryl-[acp] methyl ester + H2O (R10117, EC 4.2.1.59). Catalysed by 3-hydroxyacyl-[acyl-carrier-protein] dehydratase: fabZ (NIK97_03505).
5) Enoylglutaryl-[acp] methyl ester => Glutaryl-[acp] methyl ester. Enoylglutaryl-[acp] methyl ester + NADPH + H+ <=> Glutaryl-[acp] methyl ester + NADP+ (R10118, EC 1.3.1.10). Catalysed by enoyl-[acyl-carrier protein] reductase I: fabI (NIK97_09245), fabI (NIK97_11605).
